One subsystem of bin_38 (msysbio/microbetag), a genome-scale metabolic model of an organism or community that the file does not name: 8 reactions and 11 genes.
The model file names no subsystems; reactions are grouped by the subsystem or pathway that their identifiers have in BiGG, VMH, KEGG or MetaCyc, so a group may be only a fragment of its pathway.

reaction | equation | compartment | EC | gene rule | PMID
rxn41452_c0 | S-Adenosyl-L-methionine + Malonyl-acyl-carrierprotein- <=> S-Adenosyl-homocysteine + Malonyl-acp-methyl-ester | cytosol | 2.1.1.197 | bin_38.peg.1638 | -
3-oxo-glutaryl-[acp] methyl ester synthase | Malonyl-acp-methyl-ester + Malonyl-acyl-carrierprotein- <=> CO2 + ACP + 3-Ketoglutaryl-ACP-methyl-ester | cytosol | - | bin_38.peg.1293 or bin_38.peg.1230 or bin_38.peg.2326 or bin_38.peg.1521 or bin_38.peg.3309 or bin_38.peg.1292 or bin_38.peg.2031 | -
3-oxo-glutaryl-[acp] methyl ester reductase | 3-Ketoglutaryl-ACP-methyl-ester + NADPH + H+ <=> 3-Hydroxyglutaryl-ACP-methyl-ester + NADP | cytosol | 1.1.1.100 | bin_38.peg.2029 | -
RXN-11477 | 3-Hydroxyglutaryl-ACP-methyl-ester => Enoylglutaryl-ACP-methyl-esters + H2O | cytosol | 4.2.1.59 | bin_38.peg.2597 | -
biotin synthase | 2 S-Adenosyl-L-methionine + L-Cysteine + Dethiobiotin => L-Alanine + 2 L-Methionine + BIOT + 2 5'-Deoxyadenosine | cytosol | 2.8.1.6 | bin_38.peg.1641 | -
RXN-11479 | Glutaryl-ACP-methyl-esters + Malonyl-acyl-carrierprotein- => CO2 + ACP + 3-Ketopimeloyl-ACP-methyl-esters | cytosol | 2.3.1.41 | bin_38.peg.2326 or bin_38.peg.1521 or bin_38.peg.3309 or bin_38.peg.1293 or bin_38.peg.1292 | -
3-oxo-pimeloyl-[acp] methyl ester reductase | 3-Ketopimeloyl-ACP-methyl-esters + NADPH + H+ <=> NADP + 3-hydroxypimeloyl-ACP-methyl-esters | cytosol | 1.1.1.100 | bin_38.peg.2029 | -
RXN-11481 | 3-hydroxypimeloyl-ACP-methyl-esters => Enoylpimeloyl-ACP-methyl-esters + H2O | cytosol | 4.2.1.59 | bin_38.peg.2597 | -

Genes: bin_38.peg.2029, bin_38.peg.2597, bin_38.peg.1293, bin_38.peg.1230, bin_38.peg.2326, bin_38.peg.1521, bin_38.peg.3309, bin_38.peg.1292, bin_38.peg.2031, bin_38.peg.1638, bin_38.peg.1641

Subsystem: biotin biosynthesis I